A KEGG organism pathway
Organism: Paenibacillus polymyxa E681 (Prokaryotes > Bacteria > Bacilli > Paenibacillus)
The steps and any description are KEGG's general ones. This genome's genes are matched to them by orthology.

## Reactions
* (3S)-3-Hydroxyadipyl-CoA => 3-Oxoadipyl-CoA. (3S)-3-Hydroxyadipyl-CoA + NAD+ <=> 3-Oxoadipyl-CoA + NADH + H+ (R06941, EC 1.1.1.157). Catalysed by 3-hydroxybutyryl-CoA dehydrogenase: PPE_02700.
* Phenylpyruvate <=> L-Phenylalanine. L-Phenylalanine + 2-Oxoglutarate <=> Phenylpyruvate + L-Glutamate (R00694, EC 2.6.1.9). Catalysed by histidinol-phosphate aminotransferase: PPE_02735.

This pathway is Phenylalanine metabolism - Paenibacillus polymyxa E681.
KEGG pathway ppy00360
Class: Metabolism > Amino acid metabolism
